Thiamine metabolism in Enterococcus durans
Subsystem of 53345.74 (emmamglass/Bacterial_Pathogens_GENRE_Database), a genome-scale metabolic model of Enterococcus durans. It holds 6 reactions and 5 genes.
The model file names no subsystems; reactions are grouped by the subsystem or pathway that their identifiers have in BiGG, VMH, KEGG or MetaCyc, so a group may be only a fragment of its pathway.
The model names genes by KEGG entries, such as edu:LIU_08510. These are probably homologs, not this organism's own genes.

1. 1-Deoxy-D-Xylulose-5-Phosphate Synthase, EC 2.2.1.7
   Pyruvate + H+ + Glyceraldehyde3-phosphate → 1-deoxy-D-xylulose5-phosphate + CO2  (cytosol)
   Genes: edu:LIU_08510

2. Hydroxymethylpyrimidine Kinase (Phosphorylating), EC 2.7.1.49
   Toxopyrimidine + ATP ⇌ ADP + H+ + 4-Amino-5-phosphomethyl-2-methylpyrimidine  (cytosol)
   Genes: edu:LIU_06145

3. Hydroxymethylpyrimidine Phosphokinase, EC 2.7.4.7
   4-Amino-5-phosphomethyl-2-methylpyrimidine + ATP ⇌ 4-Amino-2-methyl-5-diphosphomethylpyrimidine + ADP  (cytosol)
   Genes: edu:LIU_06145

4. Rxnqt-4191.D, EC 3.1.3.-, 3.1.3.100, 3.1.3.2
   Thiamine phosphate + H2O → Thiamin + Phosphate + H+  (cytosol)
   Genes: edu:LIU_02230 or psuu:Psuf_007680

5. Thiamine Pyrophosphokinase, EC 2.7.6.2
   ATP + Thiamin ⇌ AMP + TPP + H+  (cytosol)
   Genes: edu:LIU_02240

6. Thiamin Diphosphate Phosphohydrolase, EC 3.6.1.15
   H2O + TPP ⇌ Phosphate + H+ + Thiamine phosphate  (cytosol)
   Genes: edu:LIU_02230 or psuu:Psuf_007680

Genes: edu:LIU_08510, edu:LIU_06145, edu:LIU_02230, psuu:Psuf_007680, edu:LIU_02240